Biosynthesis of secondary metabolites - Cupriavidus sp. DF5525
KEGG pathway cupd01110
Organism: Cupriavidus sp. DF5525 (Prokaryotes > Bacteria > Betaproteobacteria > Cupriavidus)
The steps and any description are KEGG's general ones. This genome's genes are matched to them by orthology.
Only part of this genome's gene assignments is listed here.
Class: Pathway map

Ornithine-ammonia cycle (module M00978, complete in this genome):
1. Ammonia <=> L-Glutamine. ATP + L-Glutamate + Ammonia <=> ADP + Orthophosphate + L-Glutamine (R00253, EC 6.3.1.2). Catalysed by glutamine synthetase: glnA (ABNX08_012275).
2. L-Glutamine <=> Carbamoyl phosphate. 2 ATP + L-Glutamine + HCO3- + H2O <=> 2 ADP + Orthophosphate + L-Glutamate + Carbamoyl phosphate (R00575, EC 6.3.5.5). Catalysed by carbamoyl-phosphate synthase large subunit: carB (ABNX08_014645); carbamoyl-phosphate synthase small subunit: carA (ABNX08_014655).
3. Carbamoyl phosphate <=> L-Citrulline. Carbamoyl phosphate + L-Ornithine <=> Orthophosphate + L-Citrulline (R01398, EC 2.1.3.3). Catalysed by ornithine carbamoyltransferase: argF (ABNX08_017875).
4. L-Citrulline <=> N-(L-Arginino)succinate. ATP + L-Citrulline + L-Aspartate <=> AMP + Diphosphate + N-(L-Arginino)succinate (R01954, EC 6.3.4.5). Catalysed by argininosuccinate synthase: argG (ABNX08_032020).
5. N-(L-Arginino)succinate <=> L-Arginine. N-(L-Arginino)succinate <=> Fumarate + L-Arginine (R01086, EC 4.3.2.1). Catalysed by argininosuccinate lyase: argH (ABNX08_017230), argH (ABNX08_037520).
6. L-Arginine <=> CO2 + Ammonia. Reaction R13308.

Glyoxylate cycle (module M00012, complete in this genome):
1. Acetyl-CoA + Oxaloacetate <=> Citrate. Citrate + CoA <=> Acetyl-CoA + H2O + Oxaloacetate (R00351, EC 2.3.3.5). Catalysed by 2-methylcitrate synthase: prpC (ABNX08_010910), prpC (ABNX08_015565).
2. Citrate <=> cis-Aconitate. Citrate <=> cis-Aconitate + H2O (R01325, EC 4.2.1.3). Catalysed by aconitate hydratase 2 / 2-methylisocitrate dehydratase: acnB (ABNX08_022280).
3. cis-Aconitate <=> Isocitrate. Isocitrate <=> cis-Aconitate + H2O (R01900, EC 4.2.1.3). Catalysed by aconitate hydratase 2 / 2-methylisocitrate dehydratase: acnB.
4. Isocitrate <=> Glyoxylate. Reaction R00479.
5. Acetyl-CoA + Glyoxylate => (S)-Malate. Reaction R00472 or R00473 then R10612.
6. (S)-Malate <=> Oxaloacetate. Reaction R00342.

Heme biosynthesis, plants and bacteria, glutamate => heme (module M00121, partly present):
1. L-Glutamate <=> L-Glutamyl-tRNA(Glu). tRNA(Glu) + L-Glutamate + ATP <=> L-Glutamyl-tRNA(Glu) + Diphosphate + AMP (R05578, EC 6.1.1.17). Catalysed by glutamyl-tRNA synthetase: gltX (ABNX08_014480).
2. L-Glutamyl-tRNA(Glu) <=> (S)-4-Amino-5-oxopentanoate. L-Glutamyl-tRNA(Glu) + NADPH + H+ <=> (S)-4-Amino-5-oxopentanoate + tRNA(Glu) + NADP+ (R04109, EC 1.2.1.70). Catalysed by glutamyl-tRNA reductase: hemA (ABNX08_019190).
3. (S)-4-Amino-5-oxopentanoate <=> 5-Aminolevulinate. Reaction R02272.
4. 5-Aminolevulinate <=> Porphobilinogen. 2 5-Aminolevulinate <=> Porphobilinogen + 2 H2O (R00036, EC 4.2.1.24). Catalysed by porphobilinogen synthase: hemB (ABNX08_019645).
5. Porphobilinogen <=> Hydroxymethylbilane. 4 Porphobilinogen + H2O <=> Hydroxymethylbilane + 4 Ammonia (R00084, EC 2.5.1.61). Catalysed by hydroxymethylbilane synthase: hemC (ABNX08_017205).
6. Hydroxymethylbilane <=> Uroporphyrinogen III. Reaction R03165.
7. Uroporphyrinogen III <=> Coproporphyrinogen III. Uroporphyrinogen III <=> Coproporphyrinogen III + 4 CO2 (R03197, EC 4.1.1.37). Catalysed by uroporphyrinogen decarboxylase: hemE (ABNX08_020570).
8. Coproporphyrinogen III <=> Protoporphyrinogen IX. Coproporphyrinogen III + Oxygen <=> Protoporphyrinogen IX + 2 CO2 + 2 H2O (R03220, EC 1.3.3.3). Catalysed by coproporphyrinogen III oxidase: hemF (ABNX08_004290). Alternatively: Coproporphyrinogen III + 2 S-Adenosyl-L-methionine <=> Protoporphyrinogen IX + 2 CO2 + 2 L-Methionine + 2 5'-Deoxyadenosine (R06895, EC 1.3.98.3). Catalysed by oxygen-independent coproporphyrinogen III oxidase: hemN (ABNX08_020450).
9. Protoporphyrinogen IX => Protoporphyrin. Reaction R03222 or R09489 or R12605.
10. Protoporphyrin <=> Heme. Reaction R00310.

Further reactions:
- 3-Oxo-OPC8-CoA <=> OPC6-CoA. OPC6-CoA + Acetyl-CoA <=> CoA + 3-Oxo-OPC8-CoA (R07891, EC 2.3.1.16). Catalysed by acetyl-CoA acyltransferase: ABNX08_039390.
- 3-Oxo-OPC6-CoA <=> OPC4-CoA. OPC4-CoA + Acetyl-CoA <=> CoA + 3-Oxo-OPC6-CoA (R07895, EC 2.3.1.16). Catalysed by acetyl-CoA acyltransferase: ABNX08_039390.
- 3-Oxo-OPC4-CoA <=> (+)-7-Isojasmonic acid CoA. (+)-7-Isojasmonic acid CoA + Acetyl-CoA <=> CoA + 3-Oxo-OPC4-CoA (R07899, EC 2.3.1.16). Catalysed by acetyl-CoA acyltransferase: ABNX08_039390.
- Acetyl-CoA <=> Acetoacetyl-CoA. 2 Acetyl-CoA <=> CoA + Acetoacetyl-CoA (R00238, EC 2.3.1.16). Catalysed by acetyl-CoA acyltransferase: ABNX08_039390.
- Pyruvate <=> (S)-2-Acetolactate. (S)-2-Acetolactate + CO2 <=> 2 Pyruvate (R00226, EC 2.2.1.6). Catalysed by acetolactate synthase I/III small subunit: ilvN (ABNX08_004905).
- 2-Oxobutanoate <=> (S)-2-Aceto-2-hydroxybutanoate. Pyruvate + 2-Oxobutanoate <=> (S)-2-Aceto-2-hydroxybutanoate + CO2 (R08648, EC 2.2.1.6). Catalysed by acetolactate synthase I/III small subunit: ilvN.
- 3-(Imidazol-4-yl)-2-oxopropyl phosphate <=> L-Histidinol phosphate. L-Histidinol phosphate + 2-Oxoglutarate <=> 3-(Imidazol-4-yl)-2-oxopropyl phosphate + L-Glutamate (R03243, EC 2.6.1.9). Catalysed by histidinol-phosphate aminotransferase: hisC (ABNX08_004030), hisC (ABNX08_019445).
- L-Histidinol phosphate <=> L-Histidinol. L-Histidinol phosphate + H2O <=> L-Histidinol + Orthophosphate (R03013, EC 3.1.3.15). Catalysed by histidinol-phosphatase: hisN (ABNX08_021715).
- L-Histidinol <=> L-Histidinal. L-Histidinol + NAD+ <=> L-Histidinal + NADH + H+ (R03012, EC 1.1.1.23). Catalysed by histidinol dehydrogenase: hisD (ABNX08_019450).
- L-Histidinal <=> L-Histidine. L-Histidinal + H2O + NAD+ <=> L-Histidine + NADH + H+ (R01163, EC 1.1.1.23). Catalysed by histidinol dehydrogenase: hisD.
- 2-Phosphoglycolate <=> Glycolate. 2-Phosphoglycolate + H2O <=> Glycolate + Orthophosphate (R01334, EC 3.1.3.18). Catalysed by phosphoglycolate phosphatase: ABNX08_015265, gph (ABNX08_019085).
- Glyoxylate + L-Glutamate <=> 2-Oxoglutarate + Glycine. Glycine + 2-Oxoglutarate <=> Glyoxylate + L-Glutamate (R00372, EC 2.6.1.44). Catalysed by alanine-glyoxylate transaminase / serine-glyoxylate transaminase / serine-pyruvate transaminase: ABNX08_035840.
- L-Serine + Glyoxylate <=> Hydroxypyruvate + Glycine (R00588, EC 2.6.1.45). Catalysed by alanine-glyoxylate transaminase / serine-glyoxylate transaminase / serine-pyruvate transaminase: ABNX08_035840.
- Hydroxypyruvate <=> D-Glycerate. D-Glycerate + NAD+ <=> Hydroxypyruvate + NADH + H+ (R01388, EC 1.1.1.81). Catalysed by glyoxylate/hydroxypyruvate/2-ketogluconate reductase: ABNX08_015305.
- Hydroxypyruvate <=> D-Glycerate. D-Glycerate + NADP+ <=> Hydroxypyruvate + NADPH + H+ (R01392, EC 1.1.1.79, 1.1.1.81). Catalysed by glyoxylate/hydroxypyruvate/2-ketogluconate reductase: ABNX08_015305.
- Glycine <=> Ammonia. Glycine + Tetrahydrofolate + NAD+ <=> 5,10-Methylenetetrahydrofolate + Ammonia + CO2 + NADH + H+ (R01221, EC 1.4.1.27). Catalysed by glycine cleavage system T protein (aminomethyltransferase): gcvT (ABNX08_020485).
- GTP <=> 2,5-Diamino-6-(5-phospho-D-ribosylamino)pyrimidin-4(3H)-one. GTP + 4 H2O <=> Formate + 2,5-Diamino-6-(5-phospho-D-ribosylamino)pyrimidin-4(3H)-one + 2 Orthophosphate (R00425, EC 3.5.4.25). Catalysed by 3,4-dihydroxy 2-butanone 4-phosphate synthase / GTP cyclohydrolase II: ribBA (ABNX08_016690).
- D-Ribulose 5-phosphate <=> L-3,4-Dihydroxybutan-2-one 4-phosphate. D-Ribulose 5-phosphate <=> L-3,4-Dihydroxybutan-2-one 4-phosphate + Formate (R07281, EC 4.1.99.12). Catalysed by 3,4-dihydroxy 2-butanone 4-phosphate synthase / GTP cyclohydrolase II: ribBA.
- 5-Amino-6-(1-D-ribitylamino)uracil + L-3,4-Dihydroxybutan-2-one 4-phosphate <=> 6,7-Dimethyl-8-(D-ribityl)lumazine. 5-Amino-6-(1-D-ribitylamino)uracil + L-3,4-Dihydroxybutan-2-one 4-phosphate <=> 6,7-Dimethyl-8-(D-ribityl)lumazine + 2 H2O + Orthophosphate (R04457, EC 2.5.1.78). Catalysed by 6,7-dimethyl-8-ribityllumazine synthase: ribH (ABNX08_016695).
- 2-Polyprenyl-6-hydroxyphenol <=> 2-Polyprenyl-6-methoxyphenol. 2-Polyprenyl-6-hydroxyphenol + S-Adenosyl-L-methionine <=> 2-Polyprenyl-6-methoxyphenol + S-Adenosyl-L-homocysteine (R08769, EC 2.1.1.222). Catalysed by 2-polyprenyl-6-hydroxyphenyl methylase / 3-demethylubiquinone-9 3-methyltransferase: ubiG (ABNX08_004000).
- 3-Demethylubiquinol <=> Ubiquinol. S-Adenosyl-L-methionine + 3-Demethylubiquinol <=> S-Adenosyl-L-homocysteine + Ubiquinol (R12657, EC 2.1.1.64). Catalysed by 2-polyprenyl-6-hydroxyphenyl methylase / 3-demethylubiquinone-9 3-methyltransferase: ubiG.
- 1-Deoxy-D-xylulose 5-phosphate <=> 2-C-Methyl-D-erythritol 4-phosphate. 2-C-Methyl-D-erythritol 4-phosphate + NADP+ <=> 1-Deoxy-D-xylulose 5-phosphate + NADPH + H+ (R05688, EC 1.1.1.267). Catalysed by 1-deoxy-D-xylulose-5-phosphate reductoisomerase: ispC (ABNX08_011320).
- 2-C-Methyl-D-erythritol 2,4-cyclodiphosphate <=> 1-Hydroxy-2-methyl-2-butenyl 4-diphosphate. 2-C-Methyl-D-erythritol 2,4-cyclodiphosphate + 2 Reduced ferredoxin <=> 1-Hydroxy-2-methyl-2-butenyl 4-diphosphate + H2O + 2 Oxidized ferredoxin (R08689, EC 1.17.7.1). Catalysed by (E)-4-hydroxy-3-methylbut-2-enyl-diphosphate synthase: ispG (ABNX08_014270).
- 2-C-Methyl-D-erythritol 2,4-cyclodiphosphate <=> 1-Hydroxy-2-methyl-2-butenyl 4-diphosphate. 1-Hydroxy-2-methyl-2-butenyl 4-diphosphate + H2O + Oxidized flavodoxin <=> 2-C-Methyl-D-erythritol 2,4-cyclodiphosphate + Reduced flavodoxin (R10859, EC 1.17.7.3). Catalysed by (E)-4-hydroxy-3-methylbut-2-enyl-diphosphate synthase: ispG.
- 4-Phospho-L-aspartate <=> L-Aspartate 4-semialdehyde. L-Aspartate 4-semialdehyde + Orthophosphate + NADP+ <=> 4-Phospho-L-aspartate + NADPH + H+ (R02291, EC 1.2.1.11). Catalysed by aspartate-semialdehyde dehydrogenase: asd (ABNX08_015465).
- (2S,4S)-4-Hydroxy-2,3,4,5-tetrahydrodipicolinate <=> 2,3,4,5-Tetrahydrodipicolinate. 2,3,4,5-Tetrahydrodipicolinate + NAD+ + H2O <=> (2S,4S)-4-Hydroxy-2,3,4,5-tetrahydrodipicolinate + NADH + H+ (R04198, EC 1.17.1.8). Catalysed by 4-hydroxy-tetrahydrodipicolinate reductase: dapB (ABNX08_018265), dapB (ABNX08_019240).
- (2S,4S)-4-Hydroxy-2,3,4,5-tetrahydrodipicolinate <=> 2,3,4,5-Tetrahydrodipicolinate. 2,3,4,5-Tetrahydrodipicolinate + NADP+ + H2O <=> (2S,4S)-4-Hydroxy-2,3,4,5-tetrahydrodipicolinate + NADPH + H+ (R04199, EC 1.17.1.8). Catalysed by 4-hydroxy-tetrahydrodipicolinate reductase: dapB.
- LL-2,6-Diaminoheptanedioate <=> meso-2,6-Diaminoheptanedioate (R02735, EC 5.1.1.7). Catalysed by diaminopimelate epimerase: dapF (ABNX08_000915).
- 2-Dehydro-3-deoxy-D-arabino-heptonate 7-phosphate <=> 3-Dehydroquinate. 2-Dehydro-3-deoxy-D-arabino-heptonate 7-phosphate <=> 3-Dehydroquinate + Orthophosphate (R03083, EC 4.2.3.4). Catalysed by 3-dehydroquinate synthase: aroB (ABNX08_019540).
- 3-Dehydroquinate <=> 3-Dehydroshikimate. 3-Dehydroquinate <=> 3-Dehydroshikimate + H2O (R03084, EC 4.2.1.10). Catalysed by 3-dehydroquinate dehydratase II: aroQ (ABNX08_018420), aroQ (ABNX08_029175).
- Phosphoenolpyruvate <=> 3-Phosphonopyruvate (R00661, EC 5.4.2.9). Catalysed by phosphoenolpyruvate phosphomutase: aepX (ABNX08_004685).
- 3-Phosphonopyruvate <=> Phosphonoacetaldehyde. 3-Phosphonopyruvate <=> Phosphonoacetaldehyde + CO2 (R04053, EC 4.1.1.82). Catalysed by phosphonopyruvate decarboxylase: aepY (ABNX08_004680).
- Maltodextrin <=> 1-alpha-D-[(1->4)-alpha-D-Glucosyl](n-1)-alpha-D-glucopyranoside (R01824, EC 5.4.99.15). Catalysed by (1->4)-alpha-D-glucan 1-alpha-D-glucosylmutase: treY (ABNX08_027855).
- 1-alpha-D-[(1->4)-alpha-D-Glucosyl](n-1)-alpha-D-glucopyranoside <=> alpha,alpha-Trehalose. 1-alpha-D-[(1->4)-alpha-D-Glucosyl](n-1)-alpha-D-glucopyranoside + H2O <=> alpha,alpha-Trehalose + Maltodextrin (R11256, EC 3.2.1.141). Catalysed by maltooligosyltrehalose trehalohydrolase: treZ (ABNX08_027850).
- L-Serine <=> O-Acetyl-L-serine. L-Serine + Acetyl-CoA <=> O-Acetyl-L-serine + CoA (R00586, EC 2.3.1.30). Catalysed by serine O-acetyltransferase: cysE (ABNX08_005790).
- Chorismate <=> Anthranilate. Chorismate + Ammonia <=> Anthranilate + Pyruvate + H2O (R00985, EC 4.1.3.27). Catalysed by anthranilate synthase component I: trpE (ABNX08_019090).
- Chorismate <=> Anthranilate. Chorismate + L-Glutamine <=> Anthranilate + Pyruvate + L-Glutamate (R00986, EC 4.1.3.27). Catalysed by anthranilate synthase component I: trpE.
- L-Aspartate <=> beta-Alanine. L-Aspartate <=> beta-Alanine + CO2 (R00489, EC 4.1.1.11). Catalysed by aspartate 1-decarboxylase: panD (ABNX08_018210).
- (R)-Pantoate + beta-Alanine <=> Pantothenate. ATP + (R)-Pantoate + beta-Alanine <=> AMP + Diphosphate + Pantothenate (R02473, EC 6.3.2.1). Catalysed by pantoate--beta-alanine ligase: panC (ABNX08_017360).
- dTDP-glucose <=> dTDP-4-oxo-6-deoxy-D-glucose. dTDP-glucose <=> dTDP-4-oxo-6-deoxy-D-glucose + H2O (R06513, EC 4.2.1.46). Catalysed by dTDP-glucose 4,6-dehydratase: rfbB (ABNX08_017145).
- Phenylpyruvate <=> L-Phenylalanine. L-Phenylalanine + 2-Oxoglutarate <=> Phenylpyruvate + L-Glutamate (R00694, EC 2.6.1.9). Catalysed by histidinol-phosphate aminotransferase: hisC.
- alpha-Isopropylmalate <=> 2-Isopropylmaleate. alpha-Isopropylmalate <=> 2-Isopropylmaleate + H2O (R03968, EC 4.2.1.33). Catalysed by 3-isopropylmalate/(R)-2-methylmalate dehydratase small subunit: leuD (ABNX08_015480), leuD (ABNX08_021820).
- (2R,3S)-3-Isopropylmalate <=> 2-Isopropylmaleate. (2R,3S)-3-Isopropylmalate <=> 2-Isopropylmaleate + H2O (R04001, EC 4.2.1.33). Catalysed by 3-isopropylmalate/(R)-2-methylmalate dehydratase small subunit: leuD.
- L-Glutamate + L-Cysteine => gamma-L-Glutamyl-L-cysteine. ATP + L-Glutamate + L-Cysteine <=> ADP + Orthophosphate + gamma-L-Glutamyl-L-cysteine (R00894, EC 6.3.2.2). Catalysed by glutamate---cysteine ligase: gshA (ABNX08_001475).
- trans,trans-Farnesyl diphosphate <=> all-trans-Octaprenyl diphosphate. trans,trans-Farnesyl diphosphate + 5 Isopentenyl diphosphate <=> all-trans-Octaprenyl diphosphate + 5 Diphosphate (R09248, EC 2.5.1.90). Catalysed by octaprenyl-diphosphate synthase: ispB (ABNX08_018750).
- Acetyl-CoA <=> Malonyl-CoA. ATP + Acetyl-CoA + HCO3- <=> ADP + Orthophosphate + Malonyl-CoA (R00742, EC 6.4.1.2). Catalysed by acetyl-CoA carboxylase, biotin carboxylase subunit: accC (ABNX08_018430); acetyl-CoA carboxylase carboxyl transferase subunit beta: accD (ABNX08_015430).
- Propanoyl-CoA + Acetyl-CoA <=> 2-Methylacetoacetyl-CoA. Propanoyl-CoA + Acetyl-CoA <=> CoA + 2-Methylacetoacetyl-CoA (R00927, EC 2.3.1.16). Catalysed by acetyl-CoA acyltransferase: ABNX08_039390.
- Acetaldehyde <=> Acetate. Acetaldehyde + NADP+ + H2O <=> Acetate + NADPH + H+ (R00711, EC 1.2.1.-). Catalysed by aldehyde dehydrogenase: adh (ABNX08_029620).
- Malonyl-CoA <=> Dodecanoyl-[acyl-carrier protein]. Malonyl-CoA + Acetyl-CoA <=> Dodecanoyl-[acyl-carrier protein] (R11671). Catalysed by enoyl-[acyl-carrier protein] reductase I: fabI (ABNX08_003370), fabI (ABNX08_014515).
- Pyruvate <=> Acetyl-CoA. Pyruvate + CoA + NAD+ <=> Acetyl-CoA + CO2 + NADH + H+ (R00209, EC 1.2.1.104). Catalysed by pyruvate dehydrogenase E1 component: aceE (ABNX08_006895), aceE (ABNX08_010515).
- Sinapyl alcohol <=> Syringyl lignin (R03919, EC 1.11.1.21). Catalysed by catalase-peroxidase: katG (ABNX08_016270).
- L-Tyrosine <=> 3-(4-Hydroxyphenyl)pyruvate. L-Tyrosine + 2-Oxoglutarate <=> 3-(4-Hydroxyphenyl)pyruvate + L-Glutamate (R00734, EC 2.6.1.9). Catalysed by histidinol-phosphate aminotransferase: hisC.
- Coniferyl alcohol <=> Guaiacyl lignin (R02596, EC 1.11.1.21). Catalysed by catalase-peroxidase: katG.
- 4-Coumaryl alcohol <=> p-Hydroxyphenyl lignin (R04007, EC 1.11.1.21). Catalysed by catalase-peroxidase: katG.
- 2-Oxoglutarate <=> Succinyl-CoA. 2-Oxoglutarate + CoA + NAD+ <=> Succinyl-CoA + CO2 + NADH + H+ (R08549, EC 1.2.1.105). Catalysed by 2-oxoglutarate dehydrogenase E2 component (dihydrolipoamide succinyltransferase): odhB (ABNX08_014075).
- L-Glutamate <=> L-Glutamyl 5-phosphate. ATP + L-Glutamate <=> ADP + L-Glutamyl 5-phosphate (R00239, EC 2.7.2.11). Catalysed by glutamate 5-kinase: proB (ABNX08_018730).
- L-Glutamate <=> N-Acetyl-L-glutamate. Acetyl-CoA + L-Glutamate <=> CoA + N-Acetyl-L-glutamate (R00259, EC 2.3.1.1). Catalysed by amino-acid N-acetyltransferase: argA (ABNX08_014170).
- N-Acetyl-L-glutamate <=> N-Acetyl-L-glutamate 5-phosphate. ATP + N-Acetyl-L-glutamate <=> ADP + N-Acetyl-L-glutamate 5-phosphate (R02649, EC 2.7.2.8). Catalysed by acetylglutamate kinase: argB (ABNX08_000820).
- Uroporphyrinogen I <=> Coproporphyrinogen I. Uroporphyrinogen I <=> Coproporphyrinogen I + 4 CO2 (R04972, EC 4.1.1.37). Catalysed by uroporphyrinogen decarboxylase: hemE.
- Heme <=> Heme O. Heme + H2O + trans,trans-Farnesyl diphosphate <=> Heme O + Diphosphate (R07411, EC 2.5.1.141). Catalysed by heme o synthase: cyoE (ABNX08_001630).
- L-Serine <=> O-Phospho-L-serine. O-Phospho-L-serine + H2O <=> L-Serine + Orthophosphate (R00582, EC 3.1.3.3). Catalysed by phosphoserine phosphatase: serB (ABNX08_007255).
- O-Phospho-L-serine <=> 3-Phosphonooxypyruvate. O-Phospho-L-serine + 2-Oxoglutarate <=> 3-Phosphonooxypyruvate + L-Glutamate (R04173, EC 2.6.1.52). Catalysed by phosphoserine aminotransferase: serC (ABNX08_004020).
- L-Homocysteine <=> L-Methionine. 5-Methyltetrahydropteroyltri-L-glutamate + L-Homocysteine <=> Tetrahydropteroyltri-L-glutamate + L-Methionine (R04405, EC 2.1.1.14). Catalysed by 5-methyltetrahydropteroyltriglutamate--homocysteine methyltransferase: metE (ABNX08_027940).
- D-Glycerate <=> 2-Phospho-D-glycerate. D-Glycerate + ATP <=> 2-Phospho-D-glycerate + ADP (R08572, EC 2.7.1.165). Catalysed by glycerate 2-kinase: ABNX08_034275.
- 2-Phospho-D-glycerate <=> 3-Phospho-D-glycerate (R01518, EC 5.4.2.11). Catalysed by 2,3-bisphosphoglycerate-dependent phosphoglycerate mutase: gpmA (ABNX08_001530).
- Ammonia <=> L-Glutamine. L-Glutamine + H2O <=> L-Glutamate + Ammonia (R00256, EC 6.3.5.5). Catalysed by carbamoyl-phosphate synthase large subunit: carB; carbamoyl-phosphate synthase small subunit: carA.
- L-Proline <=> (S)-1-Pyrroline-5-carboxylate. L-Proline + Quinone <=> (S)-1-Pyrroline-5-carboxylate + Hydroquinone (R01253, EC 1.5.5.2). Catalysed by RHH-type transcriptional regulator, proline utilization regulon repressor / proline dehydrogenase / delta 1-pyrroline-5-carboxylate dehydrogenase: putA (ABNX08_020560).
- ATP + Glycerol <=> ADP + sn-Glycerol 3-phosphate (R00847, EC 2.7.1.30). Catalysed by glycerol kinase: glpK (ABNX08_014910).
- Phosphatidylcholine <=> 1,2-Diacyl-sn-glycerol. Phosphatidylcholine + H2O <=> 1,2-Diacyl-sn-glycerol + Choline phosphate (R01312, EC 3.1.4.3). Catalysed by phospholipase C: ABNX08_025050.
- Phosphatidylethanolamine <=> 1,2-Diacyl-sn-glycerol. Phosphatidylethanolamine + H2O <=> 1,2-Diacyl-sn-glycerol + Ethanolamine phosphate (R02052, EC 3.1.4.3). Catalysed by phospholipase C: ABNX08_025050.
- N-Acetyl-L-glutamate 5-semialdehyde <=> N-Acetyl-L-glutamate 5-phosphate. N-Acetyl-L-glutamate 5-semialdehyde + Orthophosphate + NADP+ <=> N-Acetyl-L-glutamate 5-phosphate + NADPH + H+ (R03443, EC 1.2.1.38). Catalysed by N-acetyl-gamma-glutamyl-phosphate reductase: argC (ABNX08_000880), argC (ABNX08_036540).
- D-Glyceraldehyde 3-phosphate <=> Glycerone phosphate (R01015, EC 5.3.1.1). Catalysed by triosephosphate isomerase (TIM): tpiA (ABNX08_004960).
- D-Glyceraldehyde 3-phosphate <=> 3-Phospho-D-glyceroyl phosphate. D-Glyceraldehyde 3-phosphate + Orthophosphate + NAD+ <=> 3-Phospho-D-glyceroyl phosphate + NADH + H+ (R01061, EC 1.2.1.12). Catalysed by glyceraldehyde 3-phosphate dehydrogenase (phosphorylating): gap (ABNX08_018300), gap (ABNX08_026500).
- D-Glyceraldehyde 3-phosphate + D-Fructose 6-phosphate <=> D-Erythrose 4-phosphate + D-Xylulose 5-phosphate. D-Fructose 6-phosphate + D-Glyceraldehyde 3-phosphate <=> D-Erythrose 4-phosphate + D-Xylulose 5-phosphate (R01067, EC 2.2.1.1). Catalysed by transketolase: tkt (ABNX08_018305).
- D-Glyceraldehyde 3-phosphate + Sedoheptulose 7-phosphate <=> D-Xylulose 5-phosphate + D-Ribose 5-phosphate. Sedoheptulose 7-phosphate + D-Glyceraldehyde 3-phosphate <=> D-Ribose 5-phosphate + D-Xylulose 5-phosphate (R01641, EC 2.2.1.1). Catalysed by transketolase: tkt.
- D-Ribose 5-phosphate <=> D-Ribulose 5-phosphate (R01056, EC 5.3.1.6). Catalysed by ribose 5-phosphate isomerase A: rpiA (ABNX08_014180).
- 2-Oxoadipate <=> Glutaryl-CoA. 2-Oxoadipate + CoA + NAD+ <=> Glutaryl-CoA + CO2 + NADH + H+ (R01933, EC 1.2.1.-). Catalysed by 2-oxoglutarate dehydrogenase E2 component (dihydrolipoamide succinyltransferase): odhB.
- Starch <=> D-Glucose 1-phosphate. Starch + Orthophosphate <=> Amylose + D-Glucose 1-phosphate (R02111, EC 2.4.1.1). Catalysed by 4-alpha-glucanotransferase: malQ (ABNX08_027840).
- Succinate <=> Succinyl-CoA. ATP + Succinate + CoA <=> ADP + Orthophosphate + Succinyl-CoA (R00405, EC 6.2.1.5). Catalysed by succinyl-CoA synthetase alpha subunit: sucD (ABNX08_002695); succinyl-CoA synthetase beta subunit: sucC (ABNX08_002690).
- Aminofructose 6-phosphate <=> Iminoerythrose 4-phosphate. Aminofructose 6-phosphate + D-Ribose 5-phosphate <=> Iminoerythrose 4-phosphate + Sedoheptulose 7-phosphate (R06590, EC 2.2.1.1). Catalysed by transketolase: tkt.
- IMP <=> 1-(5'-Phosphoribosyl)-5-formamido-4-imidazolecarboxamide. IMP + H2O <=> 1-(5'-Phosphoribosyl)-5-formamido-4-imidazolecarboxamide (R01127, EC 3.5.4.10). Catalysed by phosphoribosylaminoimidazolecarboxamide formyltransferase / IMP cyclohydrolase: purH (ABNX08_002425).
- Xanthosine 5'-phosphate <=> Xanthosine. Xanthosine 5'-phosphate + H2O <=> Xanthosine + Orthophosphate (R02719, EC 3.1.3.5). Catalysed by 5'/3'-nucleotidase: surE (ABNX08_014330).
- Sulfate <=> Adenylyl sulfate. ATP + Sulfate <=> Diphosphate + Adenylyl sulfate (R00529, EC 2.7.7.4). Catalysed by sulfate adenylyltransferase subunit 2: cysD (ABNX08_017550).
- 5-Phosphoribosylamine <=> 5-Phospho-alpha-D-ribose 1-diphosphate. 5-Phosphoribosylamine + Diphosphate + L-Glutamate <=> L-Glutamine + 5-Phospho-alpha-D-ribose 1-diphosphate + H2O (R01072, EC 2.4.2.14). Catalysed by amidophosphoribosyltransferase: purF (ABNX08_015410).
- Butanoyl-CoA <=> Crotonoyl-CoA. Butanoyl-CoA + FAD <=> FADH2 + Crotonoyl-CoA (R01175, EC 1.3.8.1). Catalysed by butyryl-CoA dehydrogenase: ABNX08_000635.
- N-Acetylornithine <=> N-Acetyl-L-glutamate 5-semialdehyde. N-Acetylornithine + 2-Oxoglutarate <=> N-Acetyl-L-glutamate 5-semialdehyde + L-Glutamate (R02283, EC 2.6.1.11). Catalysed by acetylornithine/N-succinyldiaminopimelate aminotransferase: ABNX08_017680.
- (S)-2-Methylbutanoyl-CoA <=> 2-Methylbut-2-enoyl-CoA. (S)-2-Methylbutanoyl-CoA + Acceptor <=> 2-Methylbut-2-enoyl-CoA + Reduced acceptor (R03172, EC 1.3.8.1). Catalysed by butyryl-CoA dehydrogenase: ABNX08_000635.
- 5'-Phosphoribosyl-N-formylglycinamide <=> 2-(Formamido)-N1-(5'-phosphoribosyl)acetamidine. ATP + 5'-Phosphoribosyl-N-formylglycinamide + L-Glutamine + H2O <=> ADP + Orthophosphate + 2-(Formamido)-N1-(5'-phosphoribosyl)acetamidine + L-Glutamate (R04463, EC 6.3.5.3). Catalysed by phosphoribosylformylglycinamidine synthase: purL (ABNX08_007545).
- 2-(Formamido)-N1-(5'-phosphoribosyl)acetamidine <=> Aminoimidazole ribotide. ATP + 2-(Formamido)-N1-(5'-phosphoribosyl)acetamidine <=> ADP + Orthophosphate + Aminoimidazole ribotide (R04208, EC 6.3.3.1). Catalysed by phosphoribosylformylglycinamidine cyclo-ligase: purM (ABNX08_017945).
- 1-(5'-Phosphoribosyl)-5-amino-4-(N-succinocarboxamide)-imidazole <=> 1-(5'-Phosphoribosyl)-5-amino-4-imidazolecarboxamide. 1-(5'-Phosphoribosyl)-5-amino-4-(N-succinocarboxamide)-imidazole <=> Fumarate + 1-(5'-Phosphoribosyl)-5-amino-4-imidazolecarboxamide (R04559, EC 4.3.2.2). Catalysed by adenylosuccinate lyase: purB (ABNX08_018185).
- 1-(5'-Phosphoribosyl)-5-amino-4-imidazolecarboxamide <=> 1-(5'-Phosphoribosyl)-5-formamido-4-imidazolecarboxamide. 10-Formyltetrahydrofolate + 1-(5'-Phosphoribosyl)-5-amino-4-imidazolecarboxamide <=> Tetrahydrofolate + 1-(5'-Phosphoribosyl)-5-formamido-4-imidazolecarboxamide (R04560, EC 2.1.2.3). Catalysed by phosphoribosylaminoimidazolecarboxamide formyltransferase / IMP cyclohydrolase: purH.
- 2-Octaprenyl-3-methyl-5-hydroxy-6-methoxy-1,4-benzoquinone <=> Ubiquinone-8. 2-Octaprenyl-3-methyl-5-hydroxy-6-methoxy-1,4-benzoquinone + S-Adenosyl-L-methionine <=> Ubiquinone-8 + S-Adenosyl-L-homocysteine (R05614, EC 2.1.1.64). Catalysed by 2-polyprenyl-6-hydroxyphenyl methylase / 3-demethylubiquinone-9 3-methyltransferase: ubiG.
- (S)-3-Methyl-2-oxopentanoic acid + Enzyme N6-(lipoyl)lysine <=> [Dihydrolipoyllysine-residue (2-methylpropanoyl)transferase] S-(2-methylbutanoyl)dihydrolipoyllysine + CO2 (R04225, EC 1.2.4.4). Catalysed by 2-oxoisovalerate dehydrogenase E1 component subunit alpha: pdhA (ABNX08_030515).

Modules complete in this genome:
- Histidine biosynthesis, PRPP => histidine (M00026)
- Glyoxylate cycle (M00012)
- Ornithine-ammonia cycle (M00978)
